One subsystem of AGORA2 Salmonella enterica subsp enterica serovar Agona str 41 E 09, a genome-scale metabolic model of Salmonella enterica subsp enterica serovar Agona str 41 E 09, version 2.01: 20 reactions and 29 genes.

- N-acetylneuraminate → N-acetyl-D-mannosamine + Pyruvate in the cytosol. N-Acetylneuraminate lyase (EC 4.1.3.3), encoded by (WP_001029668.1 or SA41_RS09920) or (SA41_RS09920 or WP_001029668.1).
- N-acetyl-D-mannosamine + ATP → N-acetyl-D-mannosamine 6-phosphate(2-) + ADP + H+ in the cytosol. N-Acetyl-D-Mannosamine Kinase (EC 2.7.1.60), encoded by WP_001657494.1 or SA41_RS07550.
- N-acetyl-D-mannosamine 6-phosphate(2-) ⇌ N-acetyl-D-glucosamine 6-phosphate(2-) in the cytosol. N-acetylmannosamine 6-phosphate epimerase (EC 5.1.3.9), encoded by WP_000054439.1 or SA41_RS09910.
- N-acetyl-D-glucosamine 6-phosphate(2-) ⇌ N-Acetyl-D-glucosamine 1-phosphate in the cytosol. Phosphoacetylglucosamine Mutase (EC 5.4.2.3), encoded by SA41_RS16480 or WP_000816454.1.
- N-Acetyl-D-glucosamine 1-phosphate + H+ + UTP → Diphosphate + UDP-N-acetyl-alpha-D-glucosamine(2-) in the cytosol. UDP-N-Acetylglucosamine Diphosphorylase (EC 2.7.7.23), encoded by 1265652.3.3002_5_4.peg.
- UDP-N-acetyl-alpha-D-glucosamine(2-) ⇌ UDP-N-acetyl-D-mannosamine in the cytosol. UDP-N-acetylglucosamine 2-epimerase (EC 5.1.3.14), encoded by SA41_RS20265.
- H2O + 2 NAD+ + UDP-N-acetyl-D-mannosamine → 3 H+ + 2 NADH + UDP-N-acetyl-D-mannosaminouronate in the cytosol. UDP-N-acetyl-D-mannosamine oxidoreductase (EC 1.1.1.336), encoded by WP_000011233.1 or SA41_RS20270.
- H2O + UDP-N-acetyl-alpha-D-glucosamine(2-) ⇌ N-acetyl-D-mannosamine + H+ + UDP in the cytosol. UDP-N-acetyl-D-glucosamine 2-epimerase (Hydrolysis) (EC 3.2.1.183, 5.1.3.14, 5.1.3.7), encoded by SA41_RS20265.
- N-acetyl-D-mannosamine + phosphate ⇌ N-acetyl-D-mannosamine 6-phosphate(2-) + H2O in the cytosol. N-Acetyl-D-mannosamine 6-phosphate hydrolase, encoded by WP_000830109.1.
- UDP-N-acetyl-alpha-D-glucosamine(2-) ⇌ UDP-N-acetyl-D-galactosamine(2-) in the cytosol. UDP-N-Acetylglucosamine 4-Epimerase (EC 5.1.3.7), encoded by SA41_RS25925 or (SA41_RS25925 or SA41_RS22440 or WP_001265467.1).
- (R)-3-Hydroxytetradecanoyl-[acyl-carrier protein] + UDP-N-acetyl-alpha-D-glucosamine(2-) ⇌ acyl carrier protein + UDP-3-O-(3-hydroxytetradecanoyl)-N-acetylglucosamine in the cytosol. UDP-N-acetylglucosamine acyltransferase (EC 2.3.1.129), encoded by WP_000565950.1 or SA41_RS23075.
- Phosphoenolpyruvate + UDP-N-acetyl-alpha-D-glucosamine(2-) ⇌ phosphate + UDP-N-acetyl-3-O-(1-carboxyvinyl)-D-glucosamine in the cytosol. UDP-N-acetylglucosamine 1-carboxyvinyltransferase (EC 2.5.1.7), encoded by WP_000357288.1 or SA41_RS27540.
- N-acetyl-D-glucosamine 6-phosphate(2-) + H2O → Acetate + D-Glucosamine 6-phosphate in the cytosol. N-Acetylglucosamine-6-Phosphate Deacetylase (EC 3.5.1.25), encoded by SA41_RS27000 or WP_000271186.1.
- D-Glucosamine 6-phosphate + H2O → D-Fructose 6-phosphate + Ammonium in the cytosol. Glucosamine-6-Phosphate Deaminase (EC 3.5.99.6), encoded by WP_001237059.1 or SA41_RS26995.
- D-Fructose 6-phosphate + L-glutamine → D-Glucosamine 6-phosphate + L-glutamate in the cytosol. Glutamine-Fructose-6-Phosphate Transaminase (EC 2.6.1.16), encoded by 1265652.3.3003.peg.
- N,N-diacetylchitobiose + H2O ⇌ 2 N-acetyl-D-glucosamine in the cytosol. Hexosaminidase (EC 3.2.1.52), encoded by WP_000529340.1.
- N-acetyl-D-glucosamine + ATP → N-acetyl-D-glucosamine 6-phosphate(2-) + ADP + H+ in the cytosol. N-Acetylglucosamine Kinase (EC 2.7.1.59), no gene assigned.
- CDPglucose → CDP-4-dehydro-6-deoxy-D-glucose + H2O in the cytosol. CDPglucose 4,6-hydro-lyase (EC 4.2.1.45), encoded by SA41_RS22450 or (SA41_RS26400 or WP_001628670.1).
- UDP-glucosamine ⇌ UDP-galactosamine in the cytosol. UDPglucosamine 4-epimerase, encoded by SA41_RS25925 or WP_001265467.1 or SA41_RS22440.
- ATP + D-Glucosamine → ADP + D-Glucosamine 6-phosphate + H+ in the cytosol. Hexokinase (D-Glucosamine:ATP) (EC 2.7.1.1, 2.7.1.8), no gene assigned.

Subsystem: Aminosugar metabolism